Automatically generated model for Zebrafish-Muscle-wt - Zebrafish-Muscle-wt (SimonLammmm/ad-pd-retinoid): genome-scale metabolic model of an organism or community that the file does not name
File Zebrafish-Muscle-wt.sbml.xml in the GitHub repository SimonLammmm/ad-pd-retinoid.

The model has 1154 reactions, 827 metabolites and 0 genes. Metabolites by compartment: cytoplasm 365, mitochondrial matrix 199, extracellular space 107, membrane 68, endoplasmic reticulum lumen 34, peroxisomal matrix 24, nucleoplasm 10, Golgi apparatus lumen 6, lysosomal lumen 5, mitochondrial inner membrane 5, endoplasmic reticulum membrane 3, mitochondrial intermembrane space 1.
The model file names no subsystems; reactions are grouped by the subsystem or pathway that their identifiers have in BiGG, VMH, KEGG or MetaCyc, so a group may be only a fragment of its pathway.

Subsystems (reactions, genes):
- Transport, extracellular: 154, 0
- Transport, Mitochondrial: 86, 0
- Nucleotide Salvage Pathway: 55, 0
- Transport: 44, 0
- Glycerophospholipid metabolism: 41, 0
- Glycolysis / Gluconeogenesis: 29, 0
- Inositol phosphate metabolism: 29, 0
- Sphingolipid metabolism: 26, 0
- Arginine and proline metabolism: 25, 0
- Purine metabolism: 24, 0
- Nucleotides: 24, 0
- Fatty acid elongation: 21, 0
- Valine, leucine, and isoleucine metabolism: 20, 0
- Citric Acid Cycle: 19, 0
- Pyruvate metabolism: 18, 0
- Drug metabolism - cytochrome P450: 18, 0
- Pyrimidine metabolism: 17, 0
- Purine and Pyrimidine Biosynthesis: 17, 0
- Steroid hormone biosynthesis: 17, 0
- Exchange and demand reactions: 17, 0
- Metabolism of xenobiotics by cytochrome P450: 16, 0
- Starch and sucrose metabolism: 14, 0
- Cofactor and Prosthetic Group Biosynthesis: 14, 0
- Alternate Carbon Metabolism: 14, 0
- Tyrosine metabolism: 14, 0
- Folate Metabolism: 14, 0
- Reactions with no subsystem: 13, 0
- Valine, leucine and isoleucine degradation: 13, 0
- Glycerolipid metabolism: 12, 0
- Pyrimidine synthesis: 11, 0
- Pentose phosphate pathway: 10, 0
- Fatty acid oxidation: 10, 0
- Oxidative Phosphorylation: 9, 0
- Fatty acid elongation in mitochondria: 9, 0
- Glutamate metabolism: 8, 0
- Glycine, serine and threonine metabolism: 8, 0
- Lysine degradation: 8, 0
- Urea cycle/amino group metabolism: 7, 0
- Fatty Acid Degradation: 7, 0
- Steroid biosynthesis: 7, 0
- VITAMIN A METABOLISM: 7, 0
- Ether lipid metabolism: 7, 0
- Alanine and Aspartate Metabolism: 6, 0
- Cholesterol metabolism: 6, 0
- Alanine, aspartate and glutamate metabolism: 5, 0
- Methionine Metabolism: 5, 0
- Fatty Acid Metabolism: 5, 0
- Galactose metabolism: 5, 0
- Glycine and Serine Metabolism: 5, 0
- Citrate cycle (TCA cycle): 5, 0
- Histidine metabolism: 5, 0
- NAD Metabolism: 5, 0
- Biosynthesis of unsaturated fatty acids: 5, 0
- Transport, Peroxisomal: 5, 0
- Nicotinate and nicotinamide metabolism: 4, 0
- Vitamin B6 metabolism: 4, 0
- Cell Envelope Biosynthesis: 4, 0
- Lysine metabolism: 4, 0
- Fructose and mannose metabolism: 4, 0
- One carbon pool by folate: 4, 0
- Terpenoid backbone biosynthesis: 4, 0
- Butanoate metabolism: 4, 0
- Aminosugar metabolism: 4, 0
- Fatty acid activation: 4, 0
- Fatty acid biosynthesis: 4, 0
- Lysine biosynthesis: 4, 0
- Arachidonic acid metabolism: 4, 0
- Transport, Nuclear: 3, 0
- Glyoxylate and dicarboxylate metabolism: 3, 0
- Phenylalanine metabolism: 3, 0
- Propanoate metabolism: 3, 0
- beta-Alanine metabolism: 3, 0
- Pyrimidine catabolism: 3, 0
- Folate biosynthesis: 3, 0
- Methylglyoxal Metabolism: 3, 0
- Pentose and glucuronate interconversions: 3, 0
- alpha-Linolenic acid metabolism: 3, 0
- Transport, Endoplasmic Reticular: 3, 0
- Transport, Golgi Apparatus: 3, 0
- Porphyrin and chlorophyll metabolism: 2, 0
- Nitrogen metabolism: 2, 0
- Anaplerotic Reactions: 2, 0
- Membrane Lipid Metabolism: 2, 0
- Cysteine Metabolism: 2, 0
- Vitamin B2 metabolism: 2, 0
- Thiamine metabolism: 2, 0
- Nucleotide interconversion: 2, 0
- Tryptophan metabolism: 2, 0
- Aminosugars metabolism: 2, 0
- Squalene and cholesterol synthesis: 2, 0
- Heme Degradation: 2, 0
- Biosynthesis of steroids: 2, 0
- COA SYNTHESIS: 2, 0
- Purine synthesis: 2, 0
- Linoleic acid metabolism: 2, 0
- Drug metabolism - other enzymes: 2, 0
- Transport, Lysosomal: 2, 0
- ROS Detoxification: 2, 0
- Carnitine shuttle: 2, 0
- Methionine and cysteine metabolism: 1, 0
- UREA CYCLE: 1, 0
- Glutathione metabolism: 1, 0
- Amino sugar and nucleotide sugar metabolism: 1, 0
- Nucleotide Metabolism: 1, 0
- Redox Metabolism: 1, 0
- Inorganic Ion Transport and Metabolism: 1, 0
- Tyrosine, Tryptophan, and Phenylalanine Metabolism: 1, 0
- Ubiquinone and other terpenoid-quinone biosynthesis: 1, 0
- Threonine and Lysine Metabolism: 1, 0
- Glycine, serine, alanine, and threonine metabolism: 1, 0
- Murein Recycling: 1, 0
- Glyoxylate Metabolism: 1, 0
- Tetrahydrobiopterin: 1, 0
- TETRAHYDROBIOPTERIN METABOLISM: 1, 0
- Homogentisate Pathway: 1, 0
- Sterol Biosynthesis: 1, 0
- Purine catabolism: 1, 0
- Cell Wall/Membrane/Envelope Metabolism: 1, 0
- Steroid Metabolism: 1, 0
- Other Amino Acid Metabolism: 1, 0
- Aromatic Acid Breakdown: 1, 0
- Retinol metabolism: 1, 0
- IMP Biosynthesis: 1, 0
- Biotin metabolism: 1, 0
- Cell wall biosynthesis: 1, 0
- Sterol Metabolism: 1, 0
- Proline Metabolism: 1, 0
- SPERMINE DEGRADATION: 1, 0
- Expanded DAG metabolism: 1, 0
- Heme Biosynthesis: 1, 0